D-arabinose degradation II in an organism or community that the file does not name
Subsystem of GCA_040096145.1 (dienerlab/2026_strain_course), a genome-scale metabolic model of an organism or community that the file does not name. It holds 4 reactions and 2 genes.

reaction | equation | compartment | EC | gene rule | PMID
rxn01152_c0: D-arabinose aldose-ketose-isomerase | D-Arabinose <=> D-Ribulose | cytosol | 5.3.1.3 | JBBMFH010000006_1_33 | -
rxn01114_c0: ATP:D-ribulose 5-phosphotransferase | ATP + D-Ribulose => H+ + ADP + D-Ribulose5-phosphate | cytosol | 2.7.1.16 | JBBMFH010000011_1_57 | -
rxn02263_c0: L-fucose aldose-ketose-isomerase | L-Fucose <=> L-Fuculose | cytosol | 5.3.1.3 | JBBMFH010000006_1_33 | -
rxn15227_c0: D-arabinose aldose-ketose-isomerase | D-Arabinose <=> alpha-D-Ribulose | cytosol | 5.3.1.3 | JBBMFH010000006_1_33 | -